One subsystem of SRR9205982.asm1 (Gibbons-Lab/2021_microbiome_course_data), a genome-scale metabolic model of an organism or community that the file does not name: 13 reactions and 12 genes.
The model file names no subsystems; reactions are grouped by the subsystem or pathway that their identifiers have in BiGG, VMH, KEGG or MetaCyc, so a group may be only a fragment of its pathway.

1. Dihydroxy acid dehydratase  2 3 dihydroxy 3 methylpentanoate
   (R)-2,3-Dihydroxy-3-methylpentanoate -> R 2 Oxo 3 methylpentanoate + H2O  (cytosol)
   Genes: k141_47_31

2. Isoleucine dehydrogenase, EC 1.4.1.20, 1.4.1.9
   H2O + L-Isoleucine + NAD+ <-> R 2 Oxo 3 methylpentanoate + H+ + NADH + Ammonium  (cytosol)

3. Imidazole glycerol 3 phosphate synthase, EC 2.4.2.-, 4.1.3.-
   L-Glutamine + 5-[(5-phospho-1-deoxyribulos-1-ylamino)methylideneamino]-1-(5-phosphoribosyl)imidazole-4-carboxamide -> 5-Amino-1-(5-Phospho-D-ribosyl)imidazole-4-carboxamide + D-erythro-1-(Imidazol-4-yl)glycerol 3-phosphate + L-Glutamate + H+  (cytosol)
   Genes: k141_68_34 or (k141_68_32 and k141_68_34)

4. Imidazoleglycerol phosphate dehydratase, EC 4.2.1.19
   D-erythro-1-(Imidazol-4-yl)glycerol 3-phosphate -> H2O + 3-(Imidazol-4-yl)-2-oxopropyl phosphate  (cytosol)
   Genes: k141_68_31

5. Histidinol phosphate transaminase, EC 2.6.1.9
   L-Glutamate + 3-(Imidazol-4-yl)-2-oxopropyl phosphate <-> 2-Oxoglutarate + L-Histidinol phosphate  (cytosol)
   Genes: k141_68_30

6. Ornithine transaminase, EC 2.6.1.13
   2-Oxoglutarate + L Ornithine -> L-Glutamate 5-semialdehyde + L-Glutamate  (cytosol)
   Genes: k141_69_142

7. Imidazolonepropionase, EC 3.5.2.7
   4-Imidazolone-5-propanoate + H2O -> N-Formimidoyl-L-glutamate  (cytosol)
   Genes: k141_56_16

8. Ornithine carbamoyltransferase, EC 2.1.3.3
   Carbamoyl phosphate + L Ornithine <-> L-Citrulline + H+ + Phosphate  (cytosol)
   Genes: k141_91_3

9. Phosphoribosyl AMP cyclohydrolase, EC 3.5.4.19
   H2O + 1-(5-Phosphoribosyl)-AMP -> 1-(5-Phosphoribosyl)-5-[(5-phosphoribosylamino)methylideneamino]imidazole-4-carboxamide  (cytosol)
   Genes: k141_68_35

10. Tryptophanase  L cysteine, EC 4.4.1.1, 4.4.1.28, 4.4.1.8
   L-Cysteine + H2O -> Hydrogen sulfide + Ammonium + Pyruvate  (cytosol)
   Genes: k141_101_126

11. 2 keto 4 methylthiobutyrate transamination
   2-keto-4-methylthiobutyrate + L-Aspartate -> L-Methionine + Oxaloacetate  (cytosol)
   Genes: k141_56_40

12. L methionine S oxide reductase  H2O2
   Hydrogen peroxide + L-Methionine -> H2O + L Methionine S oxide  (cytosol)
   Genes: k141_56_17

13. L methionine S oxide reductase  trdrd, EC 1.8.4.13, 1.8.4.14
   L Methionine S oxide + Reduced thioredoxin -> H2O + L-Methionine + Oxidized thioredoxin  (cytosol)
   Genes: k141_56_17

Genes: k141_47_31, k141_68_30, k141_68_34, k141_68_32, k141_68_31, k141_56_16, k141_56_17, k141_91_3, k141_69_142, k141_68_35, k141_101_126, k141_56_40

Subsystem: Amino acids and related molecules